Methionine and cysteine metabolism in Salmonella enterica subsp enterica serovar Gallinarum str 9184
Subsystem of AGORA2 Salmonella enterica subsp enterica serovar Gallinarum str 9184, a genome-scale metabolic model of Salmonella enterica subsp enterica serovar Gallinarum str 9184, version 2.01. It holds 29 reactions and 38 genes.

reaction | equation | compartment | EC | gene rule | PMID
Methyltransferase | 5 Methyltetrahydropteroyltri L glutamate + S-Adenosyl-L-homocysteine + proton ⇌ S-Adenosyl-L-methionine + Tetrahydropteroyltri L glutamate | cytosol | 2.1.1.- | SEEG9184_RS03655 or WP_000154188.1 | -
S-adenosyl-L-methionine:S-adenosyl-L-methionine 3-amino-3-carboxypropyltransferase | 3 S-Adenosyl-L-methionine ⇌ 3 5-Methylthioadenosine + 4 proton + Nicotianamine | cytosol | - | WP_000987849.1 or SEEG9184_RS08230 | -
Adenosylhomocysteinase | S-Adenosyl-L-homocysteine + Water ⇌ Adenosine + L-homocysteine | cytosol | 3.3.1.1 | WP_001007166.1 | -
Cystathionine Beta-Synthase | L-homocysteine + L-serine → L-cystathionine + Water | cytosol | 4.2.1.22 | 685040.3.2754_7.peg or 685040.3.3384_5.peg | -
cystathionine b-lyase | L-cystathionine + Water → L-homocysteine + Ammonium + Pyruvate | cytosol | 4.4.1.8 | 685040.3.3915_18.peg | -
Methionine Synthase | 5-Methyltetrahydrofolate + L-homocysteine → proton + L-methionine + 5,6,7,8-Tetrahydrofolate | cytosol | 2.1.1.13 | 685040.3.2474.peg | -
Methionine Adenosyltransferase | ATP + Water + L-methionine → S-Adenosyl-L-methionine + hydrogenphosphate + Diphosphate | cytosol | 2.5.1.6 | SEEG9184_RS05375 | -
methionine g lyase | Water + L-methionine → 2-Oxobutanoate + Methanethiol + Ammonium | cytosol | 4.4.1.11 | SEEG9184_RS15265 | -
O-succinylhomoserine lyase (elimination), reversible | Water + O-Succinyl-L-homoserine ⇌ 2-Oxobutanoate + proton + Ammonium + Succinate | cytosol | 4.2.99.9 | WP_000197207.1 or SEEG9184_RS03095 or SEEG9184_RS01115 | -
O-succinylhomoserine lyase reversible | L-cysteine + O-Succinyl-L-homoserine ⇌ L-cystathionine + proton + Succinate | cytosol | 4.2.99.9 | WP_000197207.1 or SEEG9184_RS01115 or SEEG9184_RS03095 | -
L-methionine methanethiol-lyase | L-methionine ⇌ 2-Aminobut-2-enoate + Methanethiol | cytosol | - | SEEG9184_RS15265 | -
L-methionine-S-oxide reductase, reversible | L-Methionine Sulfoxide + Reduced thioredoxin ⇌ Water + L-methionine + Oxidized thioredoxin | cytosol | 1.8.4.13, 1.8.4.14 | SEEG9184_RS21870 | -
cysteine synthase (Thiosulfate) | O-Acetyl-L-serine + Reduced thioredoxin + thiosulfate(2-) ⇌ Acetate + L-cysteine + proton + Sulfite + Oxidized thioredoxin | cytosol | 2.5.1.47 | WP_000987849.1 or SEEG9184_RS08230 | -
Cysteine Desulfhydrase | L-cysteine + Water → Hydrogen sulfide + Ammonium + Pyruvate | cytosol | 4.4.1.1 | SEEG9184_RS05005 or WP_000130265.1 | -
cysteine synthase | O-Acetyl-L-serine + Hydrogen sulfide → Acetate + L-cysteine + proton | cytosol | 2.5.1.47 | 685040.3.2754_7.peg or 685040.3.3384_5.peg | -
Cysteine Transaminase | 2-Oxoglutarate + L-cysteine ⇌ L-glutamate + 3-mercaptopyruvate | cytosol | 2.6.1.1, 2.6.1.3 | WP_000612089.1 | -
2-keto-4-methylthiobutyrate transamination | 2-keto-4-methylthiobutyrate + L-glutamate → 2-Oxoglutarate + L-methionine | cytosol | 2.6.1.5, 2.6.1.57 | SEEG9184_RS17770 | -
3-Mercaptopyruvate:Cyanide Sulfurtransferase | 3-mercaptopyruvate + Sulfite → Pyruvate + thiosulfate(2-) | cytosol | 2.8.1.2 | WP_000090723.1 or SEEG9184_RS16860 | -
3-sulfolactate bisulfite-lyase | 3-Sulfolactate ⇌ proton + Pyruvate + Sulfite | cytosol | - | SEEG9184_RS12240 or WP_001237787.1 | -
3-Mercaptolactate:NAD+ Oxidoreductase | 3-Mercaptolactate + Nicotinamide adenine dinucleotide ⇌ proton + 3-mercaptopyruvate + Nicotinamide adenine dinucleotide - reduced | cytosol | 1.1.1.27 | SEEG9184_RS00735 | -
3-Mercaptopyruvate Sulfurtransferase | hydrogen cyanide + 3-mercaptopyruvate → proton + Pyruvate + thiocyanate | cytosol | 2.8.1.2 | WP_000090723.1 or SEEG9184_RS16860 | -
O-Acetyl-L-homoserine succinate-lyase (adding cysteine) | O-Acetyl-L-homoserine + L-cysteine → Acetate + L-cystathionine + proton | cytosol | 2.5.1.48 | 685040.3.4353.peg | -
5 methyltetrahydropteroyltriglutamate homocysteine S methyltransferase | 5 Methyltetrahydropteroyltri L glutamate + L-homocysteine → L-methionine + Tetrahydropteroyltri L glutamate | cytosol | 2.1.1.14 | 685040.3.2028_18.peg | -
S-adenosylhomocysteine nucleosidase reversible | S-Adenosyl-L-homocysteine + Water ⇌ Adenine + S-Ribosyl-L-homocysteine | cytosol | 3.2.2.9 | SEEG9184_RS19840 and SEEG9184_RS19840 | -
S-ribosylhomocysteine cleavage enzyme | S-Ribosyl-L-homocysteine → 4,5-dihydroxy-2,3-pentanedione + L-homocysteine | cytosol | 4.4.1.21 | SEEG9184_RS06815 or WP_001130194.1 | -
homoserine O-succinyltransferase | L-homoserine + Succinyl-CoA → Coenzyme A + O-Succinyl-L-homoserine | cytosol | 2.3.1.46 | 685040.3.2466.peg | -
RE3009C | Phosphoadenosine phosphosulfate + Reduced thioredoxin → 2 proton + adenosine 3,5-bismonophosphate(4-) + Sulfite + Oxidized thioredoxin | cytosol | - | (SEEG9184_RS06145 and unknown gene) or WP_000534676.1 | -
Serine acetyltransferase (EC 2.3.1.30) | Acetyl-CoA + L-serine → O-Acetyl-L-serine + Coenzyme A | cytosol | 2.3.1.30 | 685040.3.3071_1.peg | -
L-Serine Ammonia-Lyase Ec:4.3.1.17 | L-serine → Ammonium + Pyruvate | cytosol | 4.3.1.17 | (SEEG9184_RS04585 or SEEG9184_RS04580 or SEEG9184_RS14300 or SEEG9184_RS09450 or SEEG9184_RS05970) and (SEEG9184_RS05970 or SEEG9184_RS04580 or SEEG9184_RS14300 or SEEG9184_RS09450 or SEEG9184_RS04585) | -

Genes: SEEG9184_RS03655, WP_000154188.1, WP_001007166.1, SEEG9184_RS19840, WP_000987849.1, SEEG9184_RS08230, SEEG9184_RS05005, WP_000130265.1, 685040.3.2754_7.peg, 685040.3.3384_5.peg, WP_000612089.1, 685040.3.3915_18.peg, WP_000090723.1, SEEG9184_RS16860, 685040.3.2466.peg, SEEG9184_RS00735, SEEG9184_RS05375, 685040.3.4353.peg, SEEG9184_RS15265, 685040.3.2474.peg, SEEG9184_RS21870, 685040.3.2028_18.peg, SEEG9184_RS06145, WP_000534676.1, SEEG9184_RS06815, WP_001130194.1, 685040.3.3071_1.peg, WP_000197207.1, SEEG9184_RS01115, SEEG9184_RS03095, SEEG9184_RS12240, WP_001237787.1, SEEG9184_RS17770, SEEG9184_RS04585, SEEG9184_RS04580, SEEG9184_RS14300, SEEG9184_RS09450, SEEG9184_RS05970